De Novo Triacylglycerol Biosynthesis TG(24:1(15Z)/24:0/24:1(15Z)) (SMP0023855, PW024730)

Organism: Homo sapiens
Category: Metabolic

Summary
A triglyceride (TG, triacylglycerol, TAG, or triacylglyceride) is an ester derived from glycerol and three fatty acids. Triglycerides are the main constituents of body fat in humans and other animals, as well as vegetable fat. They are also present in the blood to enable the bidirectional transference of adipose fat and blood glucose from the liver, and are a major component of human skin oils. (Wikipedia) De novo biosynthesis of triglycerides is also known as the phosphatidic acid pathway, and it is mainly associated with the liver and adipose tissue. All membrane-localized enzymes are coloured dark green in the image. First, dihydroxyacetone phosphate (or glycerone phosphate) from glycolysis is used by the cytosolic enzyme glycerol-3-phosphate dehydrogenase [NAD(+)] to synthesize sn-glycerol 3-phosphate. Second, the mitochondrial outer membrane enzyme glycerol-3-phosphate acyltransferase esterifies an acyl-group to the sn-1 position of sn-glycerol 3-phosphate to form 1-acyl-sn-glycerol 3-phosphate (lysophosphatidic acid or LPA). The next three steps are localized to the endoplasmic reticulum membrane. The enzyme 1-acyl-sn-glycerol-3-phosphate acyltransferase converts LPA into phosphatidic acid (1,2-diacyl-sn-glycerol 3-phosphate) by esterifying an acyl-group to the sn-2 position of the glycerol backbone. Next, magnesium-dependent phosphatidate phosphatase catalyzes the conversion of phosphatidic acid into diacylglycerol. Last, the enzyme diacylglycerol O-acyltransferase synthesizes triacylglycerol from diacylglycerol and a fatty acyl-CoA.

Proteins
Glycerol-3-phosphate acyltransferase 1, mitochondrial (GPAM, Q9HCL2); Glycerol-3-phosphate dehydrogenase [NAD(+)], cytoplasmic (GPD1, P21695); 1-acyl-sn-glycerol-3-phosphate acyltransferase alpha (AGPAT1, Q99943); Diacylglycerol O-acyltransferase 1 (DGAT1, O75907); Phosphatidate phosphatase LPIN1 (LPIN1, Q14693)

Metabolites
Coenzyme A; DG(24:1(15Z)/24:0/0:0); Dihydroxyacetone phosphate; Glycerol 3-phosphate; Hydrogen Ion; LPA(24:1(15Z)/0:0); NAD; NADH; Nervonoyl-CoA; PA(24:1(15Z)/24:0); Phosphate; TG(24:1(15Z)/24:0/24:1(15Z)); Tetracosanoyl-CoA; Water

Reactions and transport
1. NADH + Dihydroxyacetone phosphate + Hydrogen Ion => NAD + Glycerol 3-phosphate; enzyme: Glycerol-3-phosphate dehydrogenase [NAD(+)], cytoplasmic (GPD1)
2. Nervonoyl-CoA + Glycerol 3-phosphate => Coenzyme A + LPA(24:1(15Z)/0:0); enzyme: Glycerol-3-phosphate acyltransferase 1, mitochondrial (GPAM)
3. Tetracosanoyl-CoA + LPA(24:1(15Z)/0:0) => Coenzyme A + PA(24:1(15Z)/24:0); enzyme: 1-acyl-sn-glycerol-3-phosphate acyltransferase alpha (AGPAT1)
4. PA(24:1(15Z)/24:0) + Water => DG(24:1(15Z)/24:0/0:0) + Phosphate; enzyme: Phosphatidate phosphatase LPIN1 (LPIN1)
5. Nervonoyl-CoA + DG(24:1(15Z)/24:0/0:0) => Coenzyme A + TG(24:1(15Z)/24:0/24:1(15Z)); enzyme: Diacylglycerol O-acyltransferase 1 (DGAT1)

Linked pathways
Glycolysis via Dihydroxyacetone phosphate

References
PMID 18238778, PMID 21873652, PMID 16214399, PMID 8944226, PMID 24549054, PMID 7772607, PMID 14702039, PMID 17974005